. (ModelSEED/MicrobiomeNotebooks): Riboflavin metabolism
Organism: Bifidobacterium breve DSM 20213 = JCM 1192
6 reactions and 1 gene.
The model file names no subsystems; reactions are grouped by the subsystem or pathway that their identifiers have in BiGG, VMH, KEGG or MetaCyc, so a group may be only a fragment of its pathway.

1. ATP:riboflavin 5'-phosphotransferase, EC 2.7.1.26
   ATP + Riboflavin <=> ADP + FMN + H+  (cytosol)
   Genes: AMDJJA_08285

2. ATP:FMN adenylyltransferase, EC 2.7.7.2
   ATP + FMN => PPi + FAD  (cytosol)
   Genes: AMDJJA_08285

3. GTP 7,8-8,9-dihydrolase (diphosphate-forming), EC 3.5.4.25
   3 H2O + GTP => 2,5-Diamino-6-(5'-phosphoribosylamino)-4-pyrimidineone + PPi + Formate + 3 H+  (cytosol)

4. 2,5-Diamino-6-hydroxy-4-(5-phosphoribosylamino)-pyrimidine 2-aminohydrolase, EC 3.5.4.26
   H2O + H+ + 2,5-Diamino-6-(5'-phosphoribosylamino)-4-pyrimidineone => 5-Amino-6--5-phosphoribosylaminouracil + NH3  (cytosol)

5. 5-amino-6-(5-phosphoribitylamino)uracil:NADP+ 1'-oxidoreductase, EC 1.1.1.193
   NADPH + H+ + 5-Amino-6--5-phosphoribosylaminouracil => NADP + 5-Amino-6--5-phosphoribitylaminouracil  (cytosol)

6. pyrimidine phosphatase, EC 3.1.3.-, 3.1.3.104
   5-Amino-6--5-phosphoribitylaminouracil + H2O => 4--1-D-Ribitylamino-5-aminouracil + Phosphate  (cytosol)